Path2Models BMID000000140389: Phenylalanine, tyrosine and tryptophan biosynthesis
Organism: Brucella suis VBI22
34 reactions and 41 genes.
The model assigns no subsystems; reactions are grouped by the KEGG pathway of their KEGG reaction, so a group may be only a fragment of its pathway. Arrows are two-way because the pipeline did not curate directions.

1. L-tyrosine:2-oxoglutarate aminotransferase, EC 2.6.1.1, 2.6.1.5, 2.6.1.57, 2.6.1.9
   2-oxoglutarate + L-tyrosine zwitterion ⇌ 3-(4-hydroxyphenyl)pyruvate + L-glutamate  (intracellular)
   Genes: BSVBI22_A1489 or BSVBI22_A0631 or BSVBI22_A1983 or MetaCyc_GJTI_1516_MONOMER
   KEGG R00734

2. Prephenate:NAD+ oxidoreductase(decarboxylating), EC 1.3.1.12, 1.3.1.43, 1.3.1.52
   prephenate + NAD(+) ⇌ NADH(2-) + CO(2) + 3-(4-hydroxyphenyl)pyruvate  (intracellular)
   Genes: BSVBI22_A1984
   KEGG R01728

3. Prephenate:NADP+ oxidoreductase(decarboxylating), EC 1.3.1.13, 1.3.1.43
   CO(2) + 3-(4-hydroxyphenyl)pyruvate + NADPH ⇌ NADP(+) + prephenate  (intracellular)
   Genes: BSVBI22_A1984
   KEGG R01730

4. Shikimate:NADP+ 3-oxidoreductase, EC 1.1.1.25, 1.1.1.282
   H(+) + NADPH + 3-Dehydroshikimate ⇌ NADP(+) + shikimate  (intracellular)
   Genes: BSVBI22_A2065 or BSVBI22_B0034 or BSVBI22_B0393 or MetaCyc_GJTI_2112_MONOMER or MetaCyc_GJTI_2262_MONOMER or MetaCyc_GJTI_2623_MONOMER
   KEGG R02413

5. L-arogenate:NADP+ oxidoreductase, EC 1.3.1.43, 1.3.1.78, 1.3.1.79
   CO(2) + NADPH + L-tyrosine zwitterion ⇌ NADP(+) + L-arogenate(1-)  (intracellular)
   Genes: BSVBI22_A1984
   KEGG R00733

6. L-arogenate hydro-lyase (decarboxylating; L-phenylalanine-forming), EC 4.2.1.51, 4.2.1.91
   H(+) + L-arogenate(1-) ⇌ CO(2) + H2O + L-phenylalanine  (intracellular)
   Genes: BSVBI22_A0037
   KEGG R00691

7. 1-(2-Carboxyphenylamino)-1-deoxy-D-ribulose-5-phosphate carboxy-lyase(cyclizing), EC 4.1.1.48
   H(+) + 1-(2-carboxylatophenylamino)-1-deoxy-D-ribulose 5-phosphate(3-) ⇌ CO(2) + H2O + (1S,2R)-1-C-(indol-3-yl)glycerol 3-phosphate(2-)  (intracellular)
   Genes: BSVBI22_A1137 or MetaCyc_GJTI_1157_MONOMER
   KEGG R03508

8. L-serine hydro-lyase [adding 1-C-(indol-3-yl)glycerol 3-phosphate; L-tryptophan and glyceraldehyde-3-phosphate-forming], EC 4.2.1.20
   H2O + D-glyceraldehyde 3-phosphate + L-tryptophan zwitterion ⇌ L-serine + (1S,2R)-1-C-(indol-3-yl)glycerol 3-phosphate(2-)  (intracellular)
   Genes: BSVBI22_A2104 or BSVBI22_A2106 or MetaCyc_GJTI_2153_MONOMER
   KEGG R02722

9. (1S,2R)-1-C-(indol-3-yl)glycerol 3-phosphate D-glyceraldehyde-3-phosphate-lyase, EC 4.1.2.8, 4.2.1.20
   indole + D-glyceraldehyde 3-phosphate ⇌ (1S,2R)-1-C-(indol-3-yl)glycerol 3-phosphate(2-)  (intracellular)
   Genes: BSVBI22_A2104 or MetaCyc_GJTI_2151_MONOMER or MetaCyc_GJTI_2153_MONOMER
   KEGG R02340

10. L-serine hydro-lyase (adding indole; L-tryptophan-forming), EC 4.2.1.122, 4.2.1.20
   H2O + L-tryptophan zwitterion ⇌ indole + L-serine  (intracellular)
   Genes: BSVBI22_A2106 or BSVBI22_A2104 or MetaCyc_GJTI_2153_MONOMER
   KEGG R00674

11. prephenate hydro-lyase (decarboxylating; phenylpyruvate-forming), EC 1.3.1.12, 4.2.1.51, 4.2.1.91
   H(+) + prephenate ⇌ CO(2) + H2O + keto-phenylpyruvate  (intracellular)
   Genes: BSVBI22_A0037 or MetaCyc_GJTI_38_MONOMER
   KEGG R01373

12. L-arogenate:NAD+ oxidoreductase, EC 1.3.1.43, 1.3.1.79
   NADH(2-) + CO(2) + L-tyrosine zwitterion ⇌ L-arogenate(1-) + NAD(+)  (intracellular)
   Genes: BSVBI22_A1984 or MetaCyc_GJTI_2029_MONOMER
   KEGG R00732

13. L-arogenate:2-oxoglutarate aminotransferase, EC 2.6.1.79
   2-oxoglutarate + L-arogenate(1-) ⇌ prephenate + L-glutamate  (intracellular)
   Genes: MetaCyc_GJTI_1516_MONOMER
   KEGG R07276

14. L-Phenylalanine:2-oxoglutarate aminotransferase, EC 2.6.1.1, 2.6.1.24, 2.6.1.42, 2.6.1.5, 2.6.1.57, 2.6.1.58, 2.6.1.60, 2.6.1.7, 2.6.1.9
   2-oxoglutarate + L-phenylalanine ⇌ keto-phenylpyruvate + L-glutamate  (intracellular)
   Genes: BSVBI22_A0631 or BSVBI22_A1983 or BSVBI22_A1489 or MetaCyc_GJTI_1516_MONOMER
   KEGG R00694

15. Chorismate pyruvate-lyase (amino-accepting), EC 4.1.3.27
   H(+) + anthranilate + pyruvate + L-glutamate ⇌ chorismate(2-) + L-glutamine zwitterion  (intracellular)
   Genes: BSVBI22_A1564 or MetaCyc_GJTI_1591_MONOMER
   KEGG R00986

16. 5-O-(1-Carboxyvinyl)-3-phosphoshikimate phosphate-lyase (chorismate-forming), EC 4.2.3.5
   chorismate(2-) + phosphate ⇌ 5-O-(1-carboxylatovinyl)-3-phosphonatoshikimate  (intracellular)
   Genes: BSVBI22_A0429 or MetaCyc_GJTI_434_MONOMER
   KEGG R01714

17. Phosphoenolpyruvate:3-phosphoshikimate 5-O-(1-carboxyvinyl)-transferase, EC 2.5.1.19
   3-phosphoshikimate + phosphoenolpyruvate ⇌ 5-O-(1-carboxylatovinyl)-3-phosphonatoshikimate + phosphate  (intracellular)
   Genes: BSVBI22_A0025 or MetaCyc_GJTI_26_MONOMER
   KEGG R03460

18. chorismate pyruvate-lyase (amino-accepting; anthranilate-forming), EC 4.1.3.27
   H(+) + anthranilate + H2O + pyruvate ⇌ NH4(+) + chorismate(2-)  (intracellular)
   Genes: BSVBI22_A1564
   KEGG R00985

19. Chorismate pyruvatemutase, EC 5.4.99.5
   chorismate(2-) ⇌ prephenate  (intracellular)
   Genes: BSVBI22_A1821 or MetaCyc_GJTI_1858_MONOMER
   KEGG R01715

20. L-phenylalanine:NAD+ oxidoreductase (deaminating), EC 1.4.1.20, 1.4.1.9
   H2O + NAD(+) + L-phenylalanine ⇌ H(+) + NADH(2-) + NH4(+) + keto-phenylpyruvate  (intracellular)
   Genes: BSVBI22_A0631 or BSVBI22_A1489 or BSVBI22_A1983
   KEGG R00688

21. shikimate:NAD+ 3-oxidoreductase, EC 1.1.1.-, 1.1.1.25, 1.1.1.282
   H(+) + NADH(2-) + 3-Dehydroshikimate ⇌ shikimate + NAD(+)  (intracellular)
   Genes: BSVBI22_A2065 or BSVBI22_B0034 or BSVBI22_B0393
   KEGG R06847

22. ATP:shikimate 3-phosphotransferase, EC 2.7.1.71
   H(+) + 3-phosphoshikimate + ADP ⇌ ATP + shikimate  (intracellular)
   Genes: BSVBI22_A2025 or MetaCyc_GJTI_2071_MONOMER
   KEGG R02412

23. Shikimate:pyrroloquinoline-quinone 3-oxidoreductase, EC 1.1.5.8, 1.1.99.25
   3-Dehydroshikimate + pyrroloquinoline quinol(3-) ⇌ pyrroloquinoline quinone + shikimate  (intracellular)
   Genes: BSVBI22_A2065 or BSVBI22_B0034 or BSVBI22_B0393
   KEGG R02415

24. L-Phenylalanine:oxygen oxidoreductase (deaminating), EC 1.4.3.2
   H2O + dioxygen + L-phenylalanine ⇌ NH4(+) + keto-phenylpyruvate + hydrogen peroxide  (intracellular)
   Genes: BSVBI22_A0631 or BSVBI22_A1489 or BSVBI22_A1983
   KEGG R00689

25. L-Tyrosine:oxygen oxidoreductase (deaminating), EC 1.4.3.2
   H(+) + H2O + dioxygen + L-tyrosine zwitterion ⇌ H(+) + NH4(+) + 3-(4-hydroxyphenyl)pyruvate + hydrogen peroxide  (intracellular)
   Genes: BSVBI22_A0631 or BSVBI22_A1489 or BSVBI22_A1983
   KEGG R00729

26. L-tyrosine:pyruvate aminotransferase, EC 2.6.1.58
   pyruvate + L-tyrosine zwitterion ⇌ 3-(4-hydroxyphenyl)pyruvate + L-alanine zwitterion  (intracellular)
   Genes: BSVBI22_A0631 or BSVBI22_A1489 or BSVBI22_A1983
   KEGG R09254

27. L-phenylalanine:pyruvate aminotransferase, EC 2.6.1.58
   pyruvate + L-phenylalanine ⇌ keto-phenylpyruvate + L-alanine zwitterion  (intracellular)
   Genes: BSVBI22_A0631 or BSVBI22_A1489 or BSVBI22_A1983
   KEGG R00692

28. Phosphoenolpyruvate:D-erythrose-4-phosphate C-(1-carboxyvinyl)transferase (phosphate hydrolysing, 2-carboxy-2-oxoethyl-forming), EC 2.5.1.54, 4.1.2.15
   H2O + D-erythrose 4-phosphate(2-) + phosphoenolpyruvate ⇌ 7-phospho-2-dehydro-3-deoxy-D-arabino-heptonate + phosphate  (intracellular)
   Genes: BSVBI22_A1009 or MetaCyc_GJTI_1026_MONOMER
   KEGG R01826

29. 2-Dehydro-3-deoxy-D-arabino-heptonate 7-phosphate phosphate-lyase (cyclyzing), EC 4.2.3.4, 4.6.1.3
   (-)-3-dehydroquinate + phosphate ⇌ 7-phospho-2-dehydro-3-deoxy-D-arabino-heptonate  (intracellular)
   Genes: BSVBI22_A2024 or MetaCyc_GJTI_2070_MONOMER
   KEGG R03083

30. N-(5-Phospho-D-ribosyl)anthranilate:pyrophosphate phosphoribosyl-transferase, EC 2.4.2.18
   anthranilate + 5-phosphoribosyl diphosphate ⇌ diphosphate(3-) + N-(5-phosphonato-beta-D-ribosyl)anthranilate  (intracellular)
   Genes: BSVBI22_A1136 or MetaCyc_GJTI_1156_MONOMER
   KEGG R01073

31. N-(5-Phospho-beta-D-ribosyl)anthranilate ketol-isomerase, EC 5.3.1.24
   N-(5-phosphonato-beta-D-ribosyl)anthranilate ⇌ 1-(2-carboxylatophenylamino)-1-deoxy-D-ribulose 5-phosphate(3-)  (intracellular)
   Genes: BSVBI22_A2107 or MetaCyc_GJTI_2154_MONOMER
   KEGG R03509

32. 3-Dehydroquinate hydro-lyase, EC 4.2.1.10
   H2O + 3-Dehydroshikimate ⇌ (-)-3-dehydroquinate  (intracellular)
   Genes: BSVBI22_A0904 or MetaCyc_GJTI_917_MONOMER
   KEGG R03084

33. 2-oxopropanal:D-fructose 1,6-bisphosphate glycerone-phosphotransferase, EC 2.2.1.11
   methylglyoxal + D-fructofuranose 1,6-bisphosphate(4-) ⇌ 1-deoxy-D-threo-hexo-2,5-diulose 6-phosphate + D-glyceraldehyde 3-phosphate  (intracellular)
   Genes: MetaCyc_GJTI_3098_MONOMER
   KEGG R10049

34. 3-dehydroshikimate hydro-lyase, EC 4.2.1.118
   3-Dehydroshikimate ⇌ H2O + 3,4-dihydroxybenzoate  (intracellular)
   KEGG R01627